1290428.3 (emmamglass/PATHGENN): Porphyrin and chlorophyll metabolism
Organism: Rickettsia prowazekii str. Breinl
16 reactions and 14 genes.
The model file names no subsystems; reactions are grouped by the subsystem or pathway that their identifiers have in BiGG, VMH, KEGG or MetaCyc, so a group may be only a fragment of its pathway.
The model names genes by KEGG entries, such as rpr:RP885. These are probably homologs, not this organism's own genes.

1. RXN-10642, EC 4.1.1.37
   UroporphyrinogenI + 4 H+ -> CoproporphyrinogenI + 4 CO2  (cytosol)
   Genes: rpr:RP885

2. (S)-4-Amino-5-oxopentanoate 4,5-aminomutase, EC 5.4.3.8
   L-Glutamate1-semialdehyde <-> 5-Aminolevulinate  (cytosol)
   Genes: ncn:BZZ01_15460

3. 5-Aminolevulinate hydro-lyase(adding 5-aminolevulinate and, EC 4.2.1.24
   2 5-Aminolevulinate -> Porphobilinogen + 2 H2O + H+  (cytosol)
   Genes: rpr:RP539

4. (4-[2-carboxyethyl]-3-[carboxymethyl]pyrrol-2-yl)methyltransferase (hydrolysing), EC 2.5.1.61, 4.3.1.8
   H2O + 4 Porphobilinogen -> 4 NH3 + Hydroxymethylbilane  (cytosol)
   Genes: rpr:RP466

5. Hydroxymethylbilane hydro-lyase(cyclizing), EC 4.2.1.75
   Hydroxymethylbilane <-> UroporphyrinogenIII + H2O  (cytosol)
   Genes: cbj:H04402_00992

6. Uroporphyrinogen Methyltransferase, EC 2.1.1.107
   2 S-Adenosyl-L-methionine + UroporphyrinogenIII <-> 2 S-Adenosyl-homocysteine + Precorrin 2 + H+  (cytosol)
   Genes: cbj:H04402_00992

7. Precorrin 5 <=> Precorrin 6X, EC 2.1.1.152
   Precorrin 5 + H2O + S-Adenosyl-L-methionine <-> Precorrin 6A + S-Adenosyl-homocysteine + Acetate + 2 H+  (cytosol)
   Genes: mbry:B1812_16085

8. Uroporphyrinogen Iii Decarboxylase, EC 4.1.1.37
   4 H+ + UroporphyrinogenIII -> CoproporphyrinogenIII + 4 CO2  (cytosol)
   Genes: rpr:RP885

9. Coproporphyrinogen-Iii:S-Adenosyl-L-Methionine Oxidoreductase(Decarboxylating), EC 1.3.98.3, 1.3.99.22
   2 S-Adenosyl-L-methionine + CoproporphyrinogenIII <-> ProtoporphyrinogenIX + 2 CO2 + 2 L-Methionine + 2 5'-Deoxyadenosine  (cytosol)
   Genes: aoe:Clos_1230

10. Coproporphyrinogen Iii Oxidase, EC 1.3.3.3
   O2 + 2 H+ + CoproporphyrinogenIII -> 2 H2O + 2 CO2 + ProtoporphyrinogenIX  (cytosol)
   Genes: rpr:RP882

11. CobT, EC 2.4.2.21
   Dimethylbenzimidazole + Nicotinate ribonucleotide <-> Niacin + alpha-Ribazole 5'-phosphate + H+  (cytosol)
   Genes: bpl:BURPS1106A_1037

12. alpha-ribazole 5-phosphate phosphatase, EC 3.1.3.73
   H2O + alpha-Ribazole 5'-phosphate -> alpha-Ribazole + Phosphate  (cytosol)
   Genes: kre:GWK63_00375

13. Ferroxidase, Iron Ii:Oxygen Oxidoreductase, EC 1.16.3.1
   4 Fe2+ + O2 + 4 H+ <-> 4 fe3 + 2 H2O  (cytosol)
   Genes: magq:MGMAQ_2172

14. FCLT, EC 4.99.1.1
   Protoporphyrin + Fe2+ <-> Heme + 2 H+  (cytosol)
   Genes: rpr:RP884

15. Heme O Biosynthesis, EC 2.5.1.-
   Heme + Farnesyldiphosphate + H2O <-> hemeO + PPi + H+  (cytosol)
   Genes: rpr:RP346

16. Anaerobic Cobalt Chelatase, EC 4.99.1.3
   Co2+ + Sirohydrochlorin <-> Cobalt-precorrin 2 + 2 H+  (cytosol)
   Genes: kal:KALB_1452